One subsystem of annotated_genome (rafaefarrukh/BSc_Thesis), a genome-scale metabolic model of an organism or community that the file does not name: 10 reactions and 14 genes.
The model file names no subsystems; reactions are grouped by the subsystem or pathway that their identifiers have in BiGG, VMH, KEGG or MetaCyc, so a group may be only a fragment of its pathway.

reaction | equation | compartment | EC | gene rule | PMID
Octanoyl-CoA:oxygen 2-oxidoreductase | FAD + H+ + Octanoyl-CoA <=> FADH2 + (2E)-Octenoyl-CoA | cytosol | 1.3.3.6, 1.3.99.3, 1.3.99.-, 1.3.99.13 | BHNFPM_03511_gene and BHNFPM_02959_gene and BHNFPM_00492_gene and BHNFPM_04191_gene and BHNFPM_04190_gene | -
Lauroyl-CoA:(acceptor) 2,3-oxidoreductase | FAD + H+ + Lauroyl-CoA <=> FADH2 + (2E)-Dodecenoyl-CoA | cytosol | 1.3.3.6, 1.3.99.3, 1.3.99.-, 1.3.99.13 | BHNFPM_03511_gene and BHNFPM_02959_gene and BHNFPM_00492_gene and BHNFPM_04191_gene and BHNFPM_04190_gene | -
Acetyl-CoA:acetyl-CoA C-acetyltransferase | 2 Acetyl-CoA <=> CoA + Acetoacetyl-CoA | cytosol | 2.3.1.9 | BHNFPM_01771_gene | -
Decanoyl-CoA:(acceptor) 2,3-oxidoreductase | FAD + H+ + Decanoyl-CoA <=> FADH2 + (2E)-Decenoyl-CoA | cytosol | 1.3.3.6, 1.3.99.3, 1.3.99.-, 1.3.99.13 | BHNFPM_03511_gene and BHNFPM_02959_gene and BHNFPM_00492_gene and BHNFPM_04191_gene and BHNFPM_04190_gene | -
Glutaryl-CoA:(acceptor) 2,3-oxidoreductase (decarboxylating) | FAD + H+ + Glutaryl-CoA => CO2 + Crotonyl-CoA + FADH2 | cytosol | 1.3.99.7 | BHNFPM_03511_gene and BHNFPM_02959_gene and BHNFPM_00492_gene and BHNFPM_04191_gene and BHNFPM_04190_gene | -
Butanoyl-CoA:oxygen 2-oxidoreductase | Crotonyl-CoA + FADH2 => FAD + H+ + Butyryl-CoA | cytosol | 1.3.99.3, 1.3.99.-, 1.3.8.1, 1.3.99.2, 1.3.3.6 | BHNFPM_03511_gene and BHNFPM_02959_gene and BHNFPM_00492_gene and BHNFPM_04191_gene and BHNFPM_04190_gene | -
Tetradecanoyl-CoA:(acceptor) 2,3-oxidoreductase | FAD + H+ + Myristoyl-CoA <=> FADH2 + (2E)-Tetradecenoyl-CoA | cytosol | 1.3.3.6, 1.3.99.3, 1.3.99.-, 1.3.99.13 | BHNFPM_03511_gene and BHNFPM_02959_gene and BHNFPM_00492_gene and BHNFPM_04191_gene and BHNFPM_04190_gene | -
Palmitoyl-CoA:oxygen 2-oxidoreductase | FAD + H+ + Palmitoyl-CoA <=> FADH2 + (2E)-Hexadecenoyl-CoA | cytosol | 1.3.8.9, 1.3.99.3, 1.3.99.-, 1.3.3.6, 1.3.99.13 | BHNFPM_03511_gene and BHNFPM_02959_gene and BHNFPM_00492_gene and BHNFPM_04191_gene and BHNFPM_04190_gene | -
Hexanoyl-CoA:(acceptor) 2,3-oxidoreductase | FAD + H+ + Hexanoyl-CoA <=> FADH2 + (2E)-Hexenoyl-CoA | cytosol | 1.3.99.3, 1.3.99.-, 1.3.8.1, 1.3.3.6, 1.3.99.13 | BHNFPM_03511_gene and BHNFPM_02959_gene and BHNFPM_00492_gene and BHNFPM_04191_gene and BHNFPM_04190_gene | -
(S)-3-Hydroxybutanoyl-CoA hydro-lyase | (S)-3-Hydroxybutyryl-CoA => H2O + Crotonyl-CoA | cytosol | 4.2.1.-, 4.2.1.55, 4.2.1.17 | BHNFPM_01923_gene and BHNFPM_00525_gene and BHNFPM_02896_gene and BHNFPM_03168_gene and BHNFPM_03207_gene and BHNFPM_00524_gene and BHNFPM_01622_gene and BHNFPM_01656_gene | -

Subsystem: Fatty Acid Degradation